One subsystem of 947 (emmaatlls/git_repository_emma), a genome-scale metabolic model of an organism or community that the file does not name: 26 reactions and 29 genes.
The model file names no subsystems; reactions are grouped by the subsystem or pathway that their identifiers have in BiGG, VMH, KEGG or MetaCyc, so a group may be only a fragment of its pathway.

1. Adenylosuccinate synthase, EC 6.3.4.4
   L-Aspartate + GTP + IMP -> N6-(1,2-Dicarboxyethyl)-AMP + GDP + 2 H+ + Phosphate  (cytosol)
   Genes: BCAAOG_01355
   Rhea 15753, 15754; KEGG R01135; MetaNetX MNXR95495

2. Adenylsuccinate lyase, EC 4.3.2.2
   N6-(1,2-Dicarboxyethyl)-AMP <-> AMP + Fumarate  (cytosol)
   Genes: BCAAOG_00727
   Rhea 16853, 16854; KEGG R01083; MetaNetX MNXR95493

3. Adenylosuccinate lyase, EC 4.3.2.2
   (S)-2-[5-Amino-1-(5-phospho-D-ribosyl)imidazole-4-carboxamido]succinate <-> 5-Amino-1-(5-Phospho-D-ribosyl)imidazole-4-carboxamide + Fumarate  (cytosol)
   Genes: BCAAOG_00727
   Rhea 23920, 23921; KEGG R04559; MetaNetX MNXR108966

4. Phosphoribosylaminoimidazolecarboxamide formyltransferase, EC 2.1.2.3
   10-Formyltetrahydrofolate + 5-Amino-1-(5-Phospho-D-ribosyl)imidazole-4-carboxamide <-> 5-Formamido-1-(5-phospho-D-ribosyl)imidazole-4-carboxamide + 5,6,7,8-Tetrahydrofolate  (cytosol)
   Genes: BCAAOG_01750
   Rhea 22192, 22193; KEGG R04560; MetaNetX MNXR95639

5. IMP cyclohydrolase, EC 2.1.2.3, 3.5.4.10
   H2O + IMP <-> 5-Formamido-1-(5-phospho-D-ribosyl)imidazole-4-carboxamide  (cytosol)
   Genes: BCAAOG_01750
   Rhea 18445, 18446; KEGG R01127; MetaNetX MNXR100783

6. Phosphoribosylglycinamide formyltransferase, EC 2.1.2.2
   10-Formyltetrahydrofolate + N1-(5-Phospho-D-ribosyl)glycinamide <-> N2-Formyl-N1-(5-phospho-D-ribosyl)glycinamide + H+ + 5,6,7,8-Tetrahydrofolate  (cytosol)
   Genes: BCAAOG_03640 or BCAAOG_03641
   Rhea 15053, 15054; KEGG R04325; MetaNetX MNXR99623

7. Phosphoribosylformylglycinamidine synthase, EC 6.3.5.3
   ATP + N2-Formyl-N1-(5-phospho-D-ribosyl)glycinamide + L-Glutamine + H2O -> ADP + 2-(Formamido)-N1-(5-phospho-D-ribosyl)acetamidine + L-Glutamate + 2 H+ + Phosphate  (cytosol)
   Genes: BCAAOG_02176 or BCAAOG_03473 or (BCAAOG_02176 and BCAAOG_02177 and BCAAOG_03473)
   Rhea 17129, 17130; MetaNetX MNXR138721

8. Phosphoribosylaminoimidazole synthase, EC 6.3.3.1
   ATP + 2-(Formamido)-N1-(5-phospho-D-ribosyl)acetamidine -> ADP + 5-amino-1-(5-phospho-D-ribosyl)imidazole + H+ + Phosphate  (cytosol)
   Genes: BCAAOG_03640
   Rhea 23032, 23033; MetaNetX MNXR138720

9. Phosphoribosylaminoimidazole carboxylase, EC 6.3.4.18
   5-amino-1-(5-phospho-D-ribosyl)imidazole + ATP + Bicarbonate -> 5-phosphoribosyl-5-carboxyaminoimidazole + ADP + H+ + Phosphate  (cytosol)
   Genes: BCAAOG_01332
   Rhea 19317, 19318; MetaNetX MNXR95644

10. Phosphoribosylaminoimidazole carboxylase (mutase rxn), EC 5.4.99.18
   5-amino-1-(5-phospho-D-ribosyl)imidazole-4-carboxylate <-> 5-phosphoribosyl-5-carboxyaminoimidazole  (cytosol)
   Genes: BCAAOG_01331
   Rhea 13193, 13194; KEGG R07405; MetaNetX MNXR95645

11. Fumarate dependent DHORD, EC 1.3.98.1
   (S)-Dihydroorotate + Fumarate -> Orotate + Succinate  (cytosol)
   Genes: BCAAOG_02237
   Rhea 30059, 30060; KEGG R01867; MetaNetX MNXR97425

12. Orotate phosphoribosyltransferase, EC 2.4.2.10
   Orotidine 5'-phosphate + Diphosphate <-> Orotate + 5-Phospho-alpha-D-ribose 1-diphosphate  (cytosol)
   Genes: BCAAOG_01898
   Rhea 10380, 10381; KEGG R01870; MetaNetX MNXR102231

13. Glutamine phosphoribosyldiphosphate amidotransferase, EC 2.4.2.14
   L-Glutamine + H2O + 5-Phospho-alpha-D-ribose 1-diphosphate -> L-Glutamate + Diphosphate + 5-Phospho-beta-D-ribosylamine  (cytosol)
   Genes: BCAAOG_02746
   Rhea 14905, 14906; KEGG R01072; MetaNetX MNXR100287

14. Phosphoribosylglycinamide synthase, EC 6.3.4.13
   ATP + Glycine + 5-Phospho-beta-D-ribosylamine <-> ADP + N1-(5-Phospho-D-ribosyl)glycinamide + H+ + Phosphate  (cytosol)
   Genes: BCAAOG_01340 or BCAAOG_03640
   KEGG R04144; MetaNetX MNXR103139

15. Aspartate carbamoyltransferase, EC 2.1.3.2
   L-Aspartate + Carbamoyl phosphate -> N-Carbamoyl-L-aspartate + H+ + Phosphate  (cytosol)
   Genes: BCAAOG_03257
   Rhea 20013, 20014; KEGG R01397; MetaNetX MNXR96080

16. Dihydroorotase, EC 3.5.2.3
   (S)-Dihydroorotate + H2O <-> N-Carbamoyl-L-aspartate + H+  (cytosol)
   Genes: BCAAOG_00110 or BCAAOG_01483 or BCAAOG_02957 or BCAAOG_03256
   Rhea 24296, 24297; KEGG R01993; MetaNetX MNXR97428

17. CTP synthase (glutamine), EC 6.3.4.2
   ATP + L-Glutamine + H2O + UTP -> ADP + CTP + L-Glutamate + 2 H+ + Phosphate  (cytosol)
   Genes: BCAAOG_03332
   Rhea 26426, 26427; KEGG R00573; MetaNetX MNXR96945

18. Dihydoorotic acid dehydrogenase (quinone8)
   (S)-Dihydroorotate + Ubiquinone-8 -> Orotate + Ubiquinol-8  (cytosol)
   Genes: BCAAOG_02237
   Rhea 28687, 28688; MetaNetX MNXR97418

19. Dihydroorotic acid (menaquinone-8)
   (S)-Dihydroorotate + Menaquinone 8 -> Menaquinol 8 + Orotate  (cytosol)
   Genes: BCAAOG_02237
   Rhea 29199, 29200; MetaNetX MNXR97421

20. IMP dehydrogenase, EC 1.1.1.205
   H2O + IMP + NAD+ -> H+ + NADH + Xanthosine 5'-phosphate  (cytosol)
   Genes: BCAAOG_02541
   Rhea 11708, 11709; KEGG R01130; MetaNetX MNXR100830

21. GMP synthase, EC 6.3.5.2
   ATP + Ammonium + Xanthosine 5'-phosphate -> AMP + GMP + 2 H+ + Diphosphate  (cytosol)
   Genes: BCAAOG_03458
   Rhea 18301, 18302; KEGG R01230; MetaNetX MNXR100383

22. Guanylate kinase  GMPdATP, EC 2.7.4.8
   DATP + GMP <-> DADP + GDP  (cytosol)
   MetaNetX MNXR100145

23. GMP synthase, EC 6.3.5.2
   ATP + L-Glutamine + H2O + Xanthosine 5'-phosphate -> AMP + L-Glutamate + GMP + 2 H+ + Diphosphate  (cytosol)
   Genes: BCAAOG_02216 or BCAAOG_03458
   Rhea 11680, 11681; KEGG R01231; MetaNetX MNXR100384

24. Orotidine-5'-phosphate decarboxylase, EC 4.1.1.23
   H+ + Orotidine 5'-phosphate -> CO2 + UMP  (cytosol)
   Genes: BCAAOG_03647
   Rhea 11596, 11597; KEGG R00965; MetaNetX MNXR102190

25. Phosphoribosylaminoimidazolesuccinocarboxamide synthase, EC 6.3.2.6
   5-amino-1-(5-phospho-D-ribosyl)imidazole-4-carboxylate + L-Aspartate + ATP -> (S)-2-[5-Amino-1-(5-phospho-D-ribosyl)imidazole-4-carboxamido]succinate + ADP + H+ + Phosphate  (cytosol)
   Genes: BCAAOG_02179
   Rhea 22628, 22629; KEGG R04591; MetaNetX MNXR108987

26. YUMP synthetase
   Alpha-D-Ribose 5-phosphate + Uracil <-> H2O + Pseudouridine 5 phosphate  (cytosol)
   Genes: BCAAOG_00348 or BCAAOG_01663 or (BCAAOG_00366 and BCAAOG_03371)
   MetaNetX MNXR103310

Subsystem: Purine and Pyrimidine Biosynthesis